irreversible_cochliobolus_maize_leaf_community (niazchebuet/mazie_CH): Aminoacyl-tRNA biosynthesis
Organism: an organism or community that the file does not name
54 reactions and 53 genes.
The model file names no subsystems; reactions are grouped by the subsystem or pathway that their identifiers have in BiGG, VMH, KEGG or MetaCyc, so a group may be only a fragment of its pathway.

1. L-Tyrosine tRNA(Tyr) ligase (AMP-forming)
   tRNA(Tyr) + ATP + L-Tyrosine -> L-Tyrosyl-tRNA(Tyr) + Diphosphate + AMP  (q)
   Genes: GRMZM2G000481 or GRMZM2G012404

2. L-Alanine tRNA(Ala) ligase (AMP-forming)
   Ala-tRNAs + ATP + L-Alanine -> L-Alanyl-tRNA + Diphosphate + AMP  (compartment p)
   Genes: GRMZM2G082271

3. L-Alanine tRNA(Ala) ligase (AMP-forming)
   Ala-tRNAs + ATP + L-Alanine -> L-Alanyl-tRNA + Diphosphate + AMP  (q)
   Genes: GRMZM2G082271

4. L-Arginine tRNA(Arg) ligase (AMP-forming)
   Arg-tRNAs + ATP + Arg -> L-Arginyl-tRNA(Arg) + Diphosphate + AMP  (compartment p)
   Genes: GRMZM2G148709

5. L-Arginine tRNA(Arg) ligase (AMP-forming)
   Arg-tRNAs + ATP + Arg -> L-Arginyl-tRNA(Arg) + Diphosphate + AMP  (q)
   Genes: GRMZM2G148709

6. L-Asparagine tRNA(Asn) ligase (AMP-forming)
   Asn-tRNAs + Asn + ATP -> L-Asparaginyl-tRNA(Asn) + AMP + Diphosphate  (mitochondrion)
   Genes: GRMZM2G083836

7. L-Asparagine tRNA(Asn) ligase (AMP-forming)
   Asn-tRNAs + Asn + ATP -> L-Asparaginyl-tRNA(Asn) + Diphosphate + AMP  (compartment p)
   Genes: GRMZM2G083836

8. L-Asparagine tRNA(Asn) ligase (AMP-forming)
   Asn-tRNAs + Asn + ATP -> L-Asparaginyl-tRNA(Asn) + AMP + Diphosphate  (nucleus)
   Genes: GRMZM2G083836

9. L-Asparagine tRNA(Asn) ligase (AMP-forming)
   Asn-tRNAs + Asn + ATP -> L-Asparaginyl-tRNA(Asn) + Diphosphate + AMP  (q)
   Genes: GRMZM2G083836

10. L-Cysteine tRNA(Cys) ligase (AMP-forming)
   Cys-tRNAs + ATP + Cys -> L-Cysteinyl-tRNA(Cys) + AMP + Diphosphate  (mitochondrion)
   Genes: GRMZM2G126957 or GRMZM2G071924 or GRMZM2G126957 or GRMZM5G874500 or GRMZM2G126957 or GRMZM2G701193 or GRMZM2G126957 or GRMZM2G002851 or GRMZM2G126957 or GRMZM2G107679 or GRMZM2G126957 or GRMZM2G156565 or GRMZM2G071924 or GRMZM5G874500 or GRMZM2G071924 or GRMZM2G701193 or GRMZM2G071924 or GRMZM2G002851 or GRMZM2G071924 or GRMZM2G107679 or GRMZM2G071924 or GRMZM2G156565 or GRMZM5G874500 or GRMZM2G701193 or GRMZM5G874500 or GRMZM2G002851 or GRMZM5G874500 or GRMZM2G107679 or GRMZM5G874500 or GRMZM2G156565 or GRMZM2G701193 or GRMZM2G002851 or GRMZM2G701193 or GRMZM2G107679 or GRMZM2G701193 or GRMZM2G156565 or GRMZM2G002851 or GRMZM2G107679 or GRMZM2G002851 or GRMZM2G156565 or GRMZM2G107679 or GRMZM2G156565 or GRMZM2G002851

11. L-Cysteine tRNA(Cys) ligase (AMP-forming)
   Cys-tRNAs + ATP + Cys -> L-Cysteinyl-tRNA(Cys) + AMP + Diphosphate  (nucleus)
   Genes: GRMZM2G126957 or GRMZM2G071924 or GRMZM2G126957 or GRMZM5G874500 or GRMZM2G126957 or GRMZM2G701193 or GRMZM2G126957 or GRMZM2G002851 or GRMZM2G126957 or GRMZM2G107679 or GRMZM2G126957 or GRMZM2G156565 or GRMZM2G071924 or GRMZM5G874500 or GRMZM2G071924 or GRMZM2G701193 or GRMZM2G071924 or GRMZM2G002851 or GRMZM2G071924 or GRMZM2G107679 or GRMZM2G071924 or GRMZM2G156565 or GRMZM5G874500 or GRMZM2G701193 or GRMZM5G874500 or GRMZM2G002851 or GRMZM5G874500 or GRMZM2G107679 or GRMZM5G874500 or GRMZM2G156565 or GRMZM2G701193 or GRMZM2G002851 or GRMZM2G701193 or GRMZM2G107679 or GRMZM2G701193 or GRMZM2G156565 or GRMZM2G002851 or GRMZM2G107679 or GRMZM2G002851 or GRMZM2G156565 or GRMZM2G107679 or GRMZM2G156565 or GRMZM2G002851

12. L-Glutamine tRNA(Gln) ligase (AMP-forming)
   ATP + Gln + Gln-tRNAs -> Glutaminyl-tRNA + AMP + Diphosphate  (mitochondrion)
   Genes: GRMZM2G032049

13. L-Glutamine tRNA(Gln) ligase (AMP-forming)
   ATP + Gln + Gln-tRNAs -> Glutaminyl-tRNA + Diphosphate + AMP  (compartment p)
   Genes: GRMZM2G032049

14. L-Glutamine tRNA(Gln) ligase (AMP-forming)
   Gln-tRNAs + Gln + ATP -> Glutaminyl-tRNA + AMP + Diphosphate  (compartment x)
   Genes: GRMZM2G032049

15. L-Glutamine tRNA(Gln) ligase (AMP-forming)
   ATP + Gln + Gln-tRNAs -> Glutaminyl-tRNA + AMP + Diphosphate  (nucleus)
   Genes: GRMZM2G032049

16. L-Glutamine tRNA(Gln) ligase (AMP-forming)
   ATP + Gln + Gln-tRNAs -> Glutaminyl-tRNA + Diphosphate + AMP  (q)
   Genes: GRMZM2G032049

17. glycine tRNA(Gly) ligase (AMP-forming)
   Gly-tRNAs + ATP + Gly -> Glycyl-tRNA(Gly) + AMP + Diphosphate  (mitochondrion)
   Genes: AC233883.1_FG003

18. glycine tRNA(Gly) ligase (AMP-forming)
   Gly-tRNAs + ATP + Gly -> Glycyl-tRNA(Gly) + AMP + Diphosphate  (nucleus)
   Genes: AC233883.1_FG003

19. L-Histidine tRNA(His) ligase (AMP-forming)
   His-tRNAs + ATP + His -> L-Histidyl-tRNA(His) + Diphosphate + AMP  (compartment p)
   Genes: GRMZM2G017671 or GRMZM2G158228

20. L-Histidine tRNA(His) ligase (AMP-forming)
   His-tRNAs + ATP + His -> L-Histidyl-tRNA(His) + Diphosphate + AMP  (q)
   Genes: GRMZM2G017671 or GRMZM2G158228

21. L-Isoleucine tRNA(Ile) ligase (AMP-forming)
   Ile-tRNAs + ATP + Ile -> L-Isoleucyl-tRNA(Ile) + Diphosphate + AMP  (cytosol)
   Genes: GRMZM2G348666

22. L-Isoleucine tRNA(Ile) ligase (AMP-forming)
   Ile-tRNAs + ATP + Ile -> L-Isoleucyl-tRNA(Ile) + AMP + Diphosphate  (mitochondrion)
   Genes: GRMZM2G348666

23. L-Isoleucine tRNA(Ile) ligase (AMP-forming)
   Ile-tRNAs + ATP + Ile -> L-Isoleucyl-tRNA(Ile) + Diphosphate + AMP  (compartment p)
   Genes: GRMZM2G348666

24. L-Isoleucine tRNA(Ile) ligase (AMP-forming)
   Ile-tRNAs + ATP + Ile -> L-Isoleucyl-tRNA(Ile) + Diphosphate + AMP  (d)
   Genes: GRMZM2G348666

25. L-Isoleucine tRNA(Ile) ligase (AMP-forming)
   Ile-tRNAs + ATP + Ile -> L-Isoleucyl-tRNA(Ile) + AMP + Diphosphate  (nucleus)
   Genes: GRMZM2G348666

26. L-Isoleucine tRNA(Ile) ligase (AMP-forming)
   Ile-tRNAs + ATP + Ile -> L-Isoleucyl-tRNA(Ile) + Diphosphate + AMP  (q)
   Genes: GRMZM2G348666

27. L-Leucine tRNA(Leu) ligase (AMP-forming)
   Leu-tRNAs + ATP + L-Leucine -> L-Leucyl-tRNA + Diphosphate + AMP  (d)
   Genes: GRMZM2G071333

28. L-Leucine tRNA(Leu) ligase (AMP-forming)
   Leu-tRNAs + ATP + L-Leucine -> L-Leucyl-tRNA + AMP + Diphosphate  (nucleus)
   Genes: GRMZM2G071333

29. L-Leucine tRNA(Leu) ligase (AMP-forming)
   Leu-tRNAs + ATP + L-Leucine -> L-Leucyl-tRNA + Diphosphate + AMP  (q)
   Genes: GRMZM2G071333

30. L-Lysine tRNALys ligase (AMP-forming)
   Lys-tRNAs + L-Lysine + ATP -> Charged-Lys-tRNAs + AMP + Diphosphate  (mitochondrion)
   Genes: GRMZM2G386714 or GRMZM2G155899

31. L-Lysine tRNALys ligase (AMP-forming)
   Lys-tRNAs + ATP + L-Lysine -> Charged-Lys-tRNAs + Diphosphate + AMP  (compartment p)
   Genes: GRMZM2G386714 or GRMZM2G155899

32. L-Lysine tRNALys ligase (AMP-forming)
   Lys-tRNAs + L-Lysine + ATP -> Charged-Lys-tRNAs + AMP + Diphosphate  (nucleus)
   Genes: GRMZM2G386714 or GRMZM2G155899

33. L-Lysine tRNALys ligase (AMP-forming)
   Lys-tRNAs + ATP + L-Lysine -> Charged-Lys-tRNAs + Diphosphate + AMP  (q)
   Genes: GRMZM2G386714 or GRMZM2G155899

34. L-Methionine tRNAMet ligase (AMP-forming)
   ATP + L-Methionine + Met-tRNAs -> L-Methionyl-tRNA + Diphosphate + AMP  (q)
   Genes: GRMZM2G029055 or GRMZM2G143450

35. L-Phenylalanine tRNA(Ala) ligase (AMP-forming)
   Phe-tRNAs + ATP + L-Phenylalanine -> L-Phenylalanyl-tRNA(Phe) + Diphosphate + AMP  (compartment p)
   Genes: GRMZM2G700926 or GRMZM2G078756 or GRMZM2G101463 or GRMZM2G143450 or AC211349.4_FGP001 or AC226320.1_FGP002 or GRMZM2G166713 or GRMZM2G466139 or GRMZM5G898684 or GRMZM2G099628

36. L-proline tRNA(Pro) ligase (AMP-forming)
   Pro-tRNAs + ATP + L-Proline -> L-Prolyl-tRNA(Pro) + AMP + Diphosphate  (nucleus)
   Genes: GRMZM2G107089

37. L-proline tRNA(Pro) ligase (AMP-forming)
   Pro-tRNAs + ATP + L-Proline -> L-Prolyl-tRNA(Pro) + Diphosphate + AMP  (q)
   Genes: GRMZM2G107089

38. L-Serine tRNA(Ser) ligase (AMP-forming)
   Ser-tRNAs + ATP + L-Serine -> L-Seryl-tRNA(Ser) + Diphosphate + AMP  (q)
   Genes: GRMZM2G172101

39. L-Threonine tRNA(Thr) ligase (AMP-forming)
   Thr-tRNAs + L-Threonine + ATP -> L-Threonyl-tRNA(Thr) + AMP + Diphosphate  (mitochondrion)
   Genes: GRMZM2G120750 or GRMZM2G553314

40. L-Threonine tRNA(Thr) ligase (AMP-forming)
   Thr-tRNAs + L-Threonine + ATP -> L-Threonyl-tRNA(Thr) + AMP + Diphosphate  (nucleus)
   Genes: GRMZM2G120750 or GRMZM2G553314

41. L-Tryptophan -tRNA(Trp) ligase (AMP-forming)
   tRNA(Trp) + ATP + L-Tryptophan -> L-Tryptophanyl-tRNA(Trp) + Diphosphate + AMP  (compartment p)
   Genes: GRMZM2G002603 or GRMZM2G134756 or GRMZM2G000481 or GRMZM2G134756 or GRMZM2G177970 or GRMZM2G134756 or GRMZM2G002687 or GRMZM2G000481 or GRMZM2G177970 or GRMZM2G000481 or GRMZM2G002687 or GRMZM2G177970 or GRMZM2G002687

42. L-Tryptophan -tRNA(Trp) ligase (AMP-forming)
   tRNA(Trp) + ATP + L-Tryptophan -> L-Tryptophanyl-tRNA(Trp) + Diphosphate + AMP  (q)
   Genes: GRMZM2G002603 or GRMZM2G134756 or GRMZM2G000481 or GRMZM2G134756 or GRMZM2G177970 or GRMZM2G134756 or GRMZM2G002687 or GRMZM2G000481 or GRMZM2G177970 or GRMZM2G000481 or GRMZM2G002687 or GRMZM2G177970 or GRMZM2G002687

43. L-Valine tRNAVal ligase (AMP-forming)
   tRNA(Val) + ATP + L-Valine -> L-Valyl-tRNA(Val) + Diphosphate + AMP  (cytosol)
   Genes: GRMZM2G005710

44. L-Valine tRNAVal ligase (AMP-forming)
   tRNA(Val) + ATP + L-Valine -> L-Valyl-tRNA(Val) + AMP + Diphosphate  (mitochondrion)
   Genes: GRMZM2G005710

45. L-Valine tRNAVal ligase (AMP-forming)
   tRNA(Val) + ATP + L-Valine -> L-Valyl-tRNA(Val) + Diphosphate + AMP  (d)
   Genes: GRMZM2G005710

46. L-Valine tRNAVal ligase (AMP-forming)
   tRNA(Val) + ATP + L-Valine -> L-Valyl-tRNA(Val) + AMP + Diphosphate  (nucleus)
   Genes: GRMZM2G005710

47. L-Aspartate tRNA(Asp) ligase (AMP-forming)
   Asp-tRNAs + ATP + L-Aspartate -> L-Aspartyl-tRNA(Asp) + Diphosphate + AMP  (cytosol)
   Genes: GRMZM2G071871 or GRMZM2G083836 or GRMZM2G071871 or GRMZM2G455085 or GRMZM2G071871 or GRMZM2G386714 or GRMZM2G071871 or GRMZM2G019121 or GRMZM2G071871 or GRMZM2G316679 or GRMZM2G071871 or GRMZM2G378717 or GRMZM2G071871 or GRMZM2G067530 or GRMZM2G071871 or GRMZM2G062268 or GRMZM2G071871 or GRMZM2G135111 or GRMZM2G071871 or GRMZM2G146589 or GRMZM2G071871 or GRMZM2G118062 or GRMZM2G071871 or GRMZM2G155899 or GRMZM2G083836 or GRMZM2G455085 or GRMZM2G083836 or GRMZM2G386714 or GRMZM2G083836 or GRMZM2G019121 or GRMZM2G083836 or GRMZM2G316679 or GRMZM2G083836 or GRMZM2G378717 or GRMZM2G083836 or GRMZM2G067530 or GRMZM2G083836 or GRMZM2G062268 or GRMZM2G083836 or GRMZM2G135111 or GRMZM2G083836 or GRMZM2G146589 or GRMZM2G083836 or GRMZM2G118062 or GRMZM2G083836 or GRMZM2G155899 or GRMZM2G455085 or GRMZM2G386714 or GRMZM2G455085 or GRMZM2G019121 or GRMZM2G455085 or GRMZM2G316679 or GRMZM2G455085 or GRMZM2G378717 or GRMZM2G455085 or GRMZM2G067530 or GRMZM2G455085 or GRMZM2G062268 or GRMZM2G455085 or GRMZM2G135111 or GRMZM2G455085 or GRMZM2G146589 or GRMZM2G455085 or GRMZM2G118062 or GRMZM2G455085 or GRMZM2G155899 or GRMZM2G386714 or GRMZM2G019121 or GRMZM2G386714 or GRMZM2G316679 or GRMZM2G386714 or GRMZM2G378717 or GRMZM2G386714 or GRMZM2G067530 or GRMZM2G386714 or GRMZM2G062268 or GRMZM2G386714 or GRMZM2G135111 or GRMZM2G386714 or GRMZM2G146589 or GRMZM2G386714 or GRMZM2G118062 or GRMZM2G386714 or GRMZM2G155899 or GRMZM2G019121 or GRMZM2G316679 or GRMZM2G019121 or GRMZM2G378717 or GRMZM2G019121 or GRMZM2G067530 or GRMZM2G019121 or GRMZM2G062268 or GRMZM2G019121 or GRMZM2G135111 or GRMZM2G019121 or GRMZM2G146589 or GRMZM2G019121 or GRMZM2G118062 or GRMZM2G019121 or GRMZM2G155899 or GRMZM2G316679 or GRMZM2G378717 or GRMZM2G316679 or GRMZM2G067530 or GRMZM2G316679 or GRMZM2G062268 or GRMZM2G316679 or GRMZM2G135111 or GRMZM2G316679 or GRMZM2G146589 or GRMZM2G316679 or GRMZM2G118062 or GRMZM2G316679 or GRMZM2G155899 or GRMZM2G378717 or GRMZM2G067530 or GRMZM2G378717 or GRMZM2G062268 or GRMZM2G378717 or GRMZM2G135111 or GRMZM2G378717 or GRMZM2G146589 or GRMZM2G378717 or GRMZM2G118062 or GRMZM2G378717 or GRMZM2G155899 or GRMZM2G067530 or GRMZM2G062268 or GRMZM2G067530 or GRMZM2G135111 or GRMZM2G067530 or GRMZM2G146589 or GRMZM2G067530 or GRMZM2G118062 or GRMZM2G067530 or GRMZM2G155899 or GRMZM2G062268 or GRMZM2G135111 or GRMZM2G062268 or GRMZM2G146589 or GRMZM2G062268 or GRMZM2G118062 or GRMZM2G062268 or GRMZM2G155899 or GRMZM2G135111 or GRMZM2G146589 or GRMZM2G135111 or GRMZM2G118062 or GRMZM2G135111 or GRMZM2G155899 or GRMZM2G146589 or GRMZM2G118062 or GRMZM2G146589 or GRMZM2G155899 or GRMZM2G118062 or GRMZM2G155899

48. L-Aspartate tRNA(Asp) ligase (AMP-forming)
   Asp-tRNAs + ATP + L-Aspartate -> L-Aspartyl-tRNA(Asp) + AMP + Diphosphate  (mitochondrion)
   Genes: GRMZM2G071871 or GRMZM2G083836 or GRMZM2G071871 or GRMZM2G455085 or GRMZM2G071871 or GRMZM2G386714 or GRMZM2G071871 or GRMZM2G019121 or GRMZM2G071871 or GRMZM2G316679 or GRMZM2G071871 or GRMZM2G378717 or GRMZM2G071871 or GRMZM2G067530 or GRMZM2G071871 or GRMZM2G062268 or GRMZM2G071871 or GRMZM2G135111 or GRMZM2G071871 or GRMZM2G146589 or GRMZM2G071871 or GRMZM2G118062 or GRMZM2G071871 or GRMZM2G155899 or GRMZM2G083836 or GRMZM2G455085 or GRMZM2G083836 or GRMZM2G386714 or GRMZM2G083836 or GRMZM2G019121 or GRMZM2G083836 or GRMZM2G316679 or GRMZM2G083836 or GRMZM2G378717 or GRMZM2G083836 or GRMZM2G067530 or GRMZM2G083836 or GRMZM2G062268 or GRMZM2G083836 or GRMZM2G135111 or GRMZM2G083836 or GRMZM2G146589 or GRMZM2G083836 or GRMZM2G118062 or GRMZM2G083836 or GRMZM2G155899 or GRMZM2G455085 or GRMZM2G386714 or GRMZM2G455085 or GRMZM2G019121 or GRMZM2G455085 or GRMZM2G316679 or GRMZM2G455085 or GRMZM2G378717 or GRMZM2G455085 or GRMZM2G067530 or GRMZM2G455085 or GRMZM2G062268 or GRMZM2G455085 or GRMZM2G135111 or GRMZM2G455085 or GRMZM2G146589 or GRMZM2G455085 or GRMZM2G118062 or GRMZM2G455085 or GRMZM2G155899 or GRMZM2G386714 or GRMZM2G019121 or GRMZM2G386714 or GRMZM2G316679 or GRMZM2G386714 or GRMZM2G378717 or GRMZM2G386714 or GRMZM2G067530 or GRMZM2G386714 or GRMZM2G062268 or GRMZM2G386714 or GRMZM2G135111 or GRMZM2G386714 or GRMZM2G146589 or GRMZM2G386714 or GRMZM2G118062 or GRMZM2G386714 or GRMZM2G155899 or GRMZM2G019121 or GRMZM2G316679 or GRMZM2G019121 or GRMZM2G378717 or GRMZM2G019121 or GRMZM2G067530 or GRMZM2G019121 or GRMZM2G062268 or GRMZM2G019121 or GRMZM2G135111 or GRMZM2G019121 or GRMZM2G146589 or GRMZM2G019121 or GRMZM2G118062 or GRMZM2G019121 or GRMZM2G155899 or GRMZM2G316679 or GRMZM2G378717 or GRMZM2G316679 or GRMZM2G067530 or GRMZM2G316679 or GRMZM2G062268 or GRMZM2G316679 or GRMZM2G135111 or GRMZM2G316679 or GRMZM2G146589 or GRMZM2G316679 or GRMZM2G118062 or GRMZM2G316679 or GRMZM2G155899 or GRMZM2G378717 or GRMZM2G067530 or GRMZM2G378717 or GRMZM2G062268 or GRMZM2G378717 or GRMZM2G135111 or GRMZM2G378717 or GRMZM2G146589 or GRMZM2G378717 or GRMZM2G118062 or GRMZM2G378717 or GRMZM2G155899 or GRMZM2G067530 or GRMZM2G062268 or GRMZM2G067530 or GRMZM2G135111 or GRMZM2G067530 or GRMZM2G146589 or GRMZM2G067530 or GRMZM2G118062 or GRMZM2G067530 or GRMZM2G155899 or GRMZM2G062268 or GRMZM2G135111 or GRMZM2G062268 or GRMZM2G146589 or GRMZM2G062268 or GRMZM2G118062 or GRMZM2G062268 or GRMZM2G155899 or GRMZM2G135111 or GRMZM2G146589 or GRMZM2G135111 or GRMZM2G118062 or GRMZM2G135111 or GRMZM2G155899 or GRMZM2G146589 or GRMZM2G118062 or GRMZM2G146589 or GRMZM2G155899 or GRMZM2G118062 or GRMZM2G155899

49. L-Aspartate tRNA(Asp) ligase (AMP-forming)
   Asp-tRNAs + ATP + L-Aspartate -> L-Aspartyl-tRNA(Asp) + Diphosphate + AMP  (compartment p)
   Genes: GRMZM2G071871 or GRMZM2G083836 or GRMZM2G071871 or GRMZM2G455085 or GRMZM2G071871 or GRMZM2G386714 or GRMZM2G071871 or GRMZM2G019121 or GRMZM2G071871 or GRMZM2G316679 or GRMZM2G071871 or GRMZM2G378717 or GRMZM2G071871 or GRMZM2G067530 or GRMZM2G071871 or GRMZM2G062268 or GRMZM2G071871 or GRMZM2G135111 or GRMZM2G071871 or GRMZM2G146589 or GRMZM2G071871 or GRMZM2G118062 or GRMZM2G071871 or GRMZM2G155899 or GRMZM2G083836 or GRMZM2G455085 or GRMZM2G083836 or GRMZM2G386714 or GRMZM2G083836 or GRMZM2G019121 or GRMZM2G083836 or GRMZM2G316679 or GRMZM2G083836 or GRMZM2G378717 or GRMZM2G083836 or GRMZM2G067530 or GRMZM2G083836 or GRMZM2G062268 or GRMZM2G083836 or GRMZM2G135111 or GRMZM2G083836 or GRMZM2G146589 or GRMZM2G083836 or GRMZM2G118062 or GRMZM2G083836 or GRMZM2G155899 or GRMZM2G455085 or GRMZM2G386714 or GRMZM2G455085 or GRMZM2G019121 or GRMZM2G455085 or GRMZM2G316679 or GRMZM2G455085 or GRMZM2G378717 or GRMZM2G455085 or GRMZM2G067530 or GRMZM2G455085 or GRMZM2G062268 or GRMZM2G455085 or GRMZM2G135111 or GRMZM2G455085 or GRMZM2G146589 or GRMZM2G455085 or GRMZM2G118062 or GRMZM2G455085 or GRMZM2G155899 or GRMZM2G386714 or GRMZM2G019121 or GRMZM2G386714 or GRMZM2G316679 or GRMZM2G386714 or GRMZM2G378717 or GRMZM2G386714 or GRMZM2G067530 or GRMZM2G386714 or GRMZM2G062268 or GRMZM2G386714 or GRMZM2G135111 or GRMZM2G386714 or GRMZM2G146589 or GRMZM2G386714 or GRMZM2G118062 or GRMZM2G386714 or GRMZM2G155899 or GRMZM2G019121 or GRMZM2G316679 or GRMZM2G019121 or GRMZM2G378717 or GRMZM2G019121 or GRMZM2G067530 or GRMZM2G019121 or GRMZM2G062268 or GRMZM2G019121 or GRMZM2G135111 or GRMZM2G019121 or GRMZM2G146589 or GRMZM2G019121 or GRMZM2G118062 or GRMZM2G019121 or GRMZM2G155899 or GRMZM2G316679 or GRMZM2G378717 or GRMZM2G316679 or GRMZM2G067530 or GRMZM2G316679 or GRMZM2G062268 or GRMZM2G316679 or GRMZM2G135111 or GRMZM2G316679 or GRMZM2G146589 or GRMZM2G316679 or GRMZM2G118062 or GRMZM2G316679 or GRMZM2G155899 or GRMZM2G378717 or GRMZM2G067530 or GRMZM2G378717 or GRMZM2G062268 or GRMZM2G378717 or GRMZM2G135111 or GRMZM2G378717 or GRMZM2G146589 or GRMZM2G378717 or GRMZM2G118062 or GRMZM2G378717 or GRMZM2G155899 or GRMZM2G067530 or GRMZM2G062268 or GRMZM2G067530 or GRMZM2G135111 or GRMZM2G067530 or GRMZM2G146589 or GRMZM2G067530 or GRMZM2G118062 or GRMZM2G067530 or GRMZM2G155899 or GRMZM2G062268 or GRMZM2G135111 or GRMZM2G062268 or GRMZM2G146589 or GRMZM2G062268 or GRMZM2G118062 or GRMZM2G062268 or GRMZM2G155899 or GRMZM2G135111 or GRMZM2G146589 or GRMZM2G135111 or GRMZM2G118062 or GRMZM2G135111 or GRMZM2G155899 or GRMZM2G146589 or GRMZM2G118062 or GRMZM2G146589 or GRMZM2G155899 or GRMZM2G118062 or GRMZM2G155899

50. L-Aspartate tRNA(Asp) ligase (AMP-forming)
   Asp-tRNAs + ATP + L-Aspartate -> L-Aspartyl-tRNA(Asp) + AMP + Diphosphate  (compartment x)
   Genes: GRMZM2G071871 or GRMZM2G083836 or GRMZM2G071871 or GRMZM2G455085 or GRMZM2G071871 or GRMZM2G386714 or GRMZM2G071871 or GRMZM2G019121 or GRMZM2G071871 or GRMZM2G316679 or GRMZM2G071871 or GRMZM2G378717 or GRMZM2G071871 or GRMZM2G067530 or GRMZM2G071871 or GRMZM2G062268 or GRMZM2G071871 or GRMZM2G135111 or GRMZM2G071871 or GRMZM2G146589 or GRMZM2G071871 or GRMZM2G118062 or GRMZM2G071871 or GRMZM2G155899 or GRMZM2G083836 or GRMZM2G455085 or GRMZM2G083836 or GRMZM2G386714 or GRMZM2G083836 or GRMZM2G019121 or GRMZM2G083836 or GRMZM2G316679 or GRMZM2G083836 or GRMZM2G378717 or GRMZM2G083836 or GRMZM2G067530 or GRMZM2G083836 or GRMZM2G062268 or GRMZM2G083836 or GRMZM2G135111 or GRMZM2G083836 or GRMZM2G146589 or GRMZM2G083836 or GRMZM2G118062 or GRMZM2G083836 or GRMZM2G155899 or GRMZM2G455085 or GRMZM2G386714 or GRMZM2G455085 or GRMZM2G019121 or GRMZM2G455085 or GRMZM2G316679 or GRMZM2G455085 or GRMZM2G378717 or GRMZM2G455085 or GRMZM2G067530 or GRMZM2G455085 or GRMZM2G062268 or GRMZM2G455085 or GRMZM2G135111 or GRMZM2G455085 or GRMZM2G146589 or GRMZM2G455085 or GRMZM2G118062 or GRMZM2G455085 or GRMZM2G155899 or GRMZM2G386714 or GRMZM2G019121 or GRMZM2G386714 or GRMZM2G316679 or GRMZM2G386714 or GRMZM2G378717 or GRMZM2G386714 or GRMZM2G067530 or GRMZM2G386714 or GRMZM2G062268 or GRMZM2G386714 or GRMZM2G135111 or GRMZM2G386714 or GRMZM2G146589 or GRMZM2G386714 or GRMZM2G118062 or GRMZM2G386714 or GRMZM2G155899 or GRMZM2G019121 or GRMZM2G316679 or GRMZM2G019121 or GRMZM2G378717 or GRMZM2G019121 or GRMZM2G067530 or GRMZM2G019121 or GRMZM2G062268 or GRMZM2G019121 or GRMZM2G135111 or GRMZM2G019121 or GRMZM2G146589 or GRMZM2G019121 or GRMZM2G118062 or GRMZM2G019121 or GRMZM2G155899 or GRMZM2G316679 or GRMZM2G378717 or GRMZM2G316679 or GRMZM2G067530 or GRMZM2G316679 or GRMZM2G062268 or GRMZM2G316679 or GRMZM2G135111 or GRMZM2G316679 or GRMZM2G146589 or GRMZM2G316679 or GRMZM2G118062 or GRMZM2G316679 or GRMZM2G155899 or GRMZM2G378717 or GRMZM2G067530 or GRMZM2G378717 or GRMZM2G062268 or GRMZM2G378717 or GRMZM2G135111 or GRMZM2G378717 or GRMZM2G146589 or GRMZM2G378717 or GRMZM2G118062 or GRMZM2G378717 or GRMZM2G155899 or GRMZM2G067530 or GRMZM2G062268 or GRMZM2G067530 or GRMZM2G135111 or GRMZM2G067530 or GRMZM2G146589 or GRMZM2G067530 or GRMZM2G118062 or GRMZM2G067530 or GRMZM2G155899 or GRMZM2G062268 or GRMZM2G135111 or GRMZM2G062268 or GRMZM2G146589 or GRMZM2G062268 or GRMZM2G118062 or GRMZM2G062268 or GRMZM2G155899 or GRMZM2G135111 or GRMZM2G146589 or GRMZM2G135111 or GRMZM2G118062 or GRMZM2G135111 or GRMZM2G155899 or GRMZM2G146589 or GRMZM2G118062 or GRMZM2G146589 or GRMZM2G155899 or GRMZM2G118062 or GRMZM2G155899

51. L-Aspartate tRNA(Asp) ligase (AMP-forming)
   Asp-tRNAs + ATP + L-Aspartate -> L-Aspartyl-tRNA(Asp) + Diphosphate + AMP  (d)
   Genes: GRMZM2G071871 or GRMZM2G083836 or GRMZM2G071871 or GRMZM2G455085 or GRMZM2G071871 or GRMZM2G386714 or GRMZM2G071871 or GRMZM2G019121 or GRMZM2G071871 or GRMZM2G316679 or GRMZM2G071871 or GRMZM2G378717 or GRMZM2G071871 or GRMZM2G067530 or GRMZM2G071871 or GRMZM2G062268 or GRMZM2G071871 or GRMZM2G135111 or GRMZM2G071871 or GRMZM2G146589 or GRMZM2G071871 or GRMZM2G118062 or GRMZM2G071871 or GRMZM2G155899 or GRMZM2G083836 or GRMZM2G455085 or GRMZM2G083836 or GRMZM2G386714 or GRMZM2G083836 or GRMZM2G019121 or GRMZM2G083836 or GRMZM2G316679 or GRMZM2G083836 or GRMZM2G378717 or GRMZM2G083836 or GRMZM2G067530 or GRMZM2G083836 or GRMZM2G062268 or GRMZM2G083836 or GRMZM2G135111 or GRMZM2G083836 or GRMZM2G146589 or GRMZM2G083836 or GRMZM2G118062 or GRMZM2G083836 or GRMZM2G155899 or GRMZM2G455085 or GRMZM2G386714 or GRMZM2G455085 or GRMZM2G019121 or GRMZM2G455085 or GRMZM2G316679 or GRMZM2G455085 or GRMZM2G378717 or GRMZM2G455085 or GRMZM2G067530 or GRMZM2G455085 or GRMZM2G062268 or GRMZM2G455085 or GRMZM2G135111 or GRMZM2G455085 or GRMZM2G146589 or GRMZM2G455085 or GRMZM2G118062 or GRMZM2G455085 or GRMZM2G155899 or GRMZM2G386714 or GRMZM2G019121 or GRMZM2G386714 or GRMZM2G316679 or GRMZM2G386714 or GRMZM2G378717 or GRMZM2G386714 or GRMZM2G067530 or GRMZM2G386714 or GRMZM2G062268 or GRMZM2G386714 or GRMZM2G135111 or GRMZM2G386714 or GRMZM2G146589 or GRMZM2G386714 or GRMZM2G118062 or GRMZM2G386714 or GRMZM2G155899 or GRMZM2G019121 or GRMZM2G316679 or GRMZM2G019121 or GRMZM2G378717 or GRMZM2G019121 or GRMZM2G067530 or GRMZM2G019121 or GRMZM2G062268 or GRMZM2G019121 or GRMZM2G135111 or GRMZM2G019121 or GRMZM2G146589 or GRMZM2G019121 or GRMZM2G118062 or GRMZM2G019121 or GRMZM2G155899 or GRMZM2G316679 or GRMZM2G378717 or GRMZM2G316679 or GRMZM2G067530 or GRMZM2G316679 or GRMZM2G062268 or GRMZM2G316679 or GRMZM2G135111 or GRMZM2G316679 or GRMZM2G146589 or GRMZM2G316679 or GRMZM2G118062 or GRMZM2G316679 or GRMZM2G155899 or GRMZM2G378717 or GRMZM2G067530 or GRMZM2G378717 or GRMZM2G062268 or GRMZM2G378717 or GRMZM2G135111 or GRMZM2G378717 or GRMZM2G146589 or GRMZM2G378717 or GRMZM2G118062 or GRMZM2G378717 or GRMZM2G155899 or GRMZM2G067530 or GRMZM2G062268 or GRMZM2G067530 or GRMZM2G135111 or GRMZM2G067530 or GRMZM2G146589 or GRMZM2G067530 or GRMZM2G118062 or GRMZM2G067530 or GRMZM2G155899 or GRMZM2G062268 or GRMZM2G135111 or GRMZM2G062268 or GRMZM2G146589 or GRMZM2G062268 or GRMZM2G118062 or GRMZM2G062268 or GRMZM2G155899 or GRMZM2G135111 or GRMZM2G146589 or GRMZM2G135111 or GRMZM2G118062 or GRMZM2G135111 or GRMZM2G155899 or GRMZM2G146589 or GRMZM2G118062 or GRMZM2G146589 or GRMZM2G155899 or GRMZM2G118062 or GRMZM2G155899

52. L-Aspartate tRNA(Asp) ligase (AMP-forming)
   Asp-tRNAs + ATP + L-Aspartate -> L-Aspartyl-tRNA(Asp) + AMP + Diphosphate  (nucleus)
   Genes: GRMZM2G071871 or GRMZM2G083836 or GRMZM2G071871 or GRMZM2G455085 or GRMZM2G071871 or GRMZM2G386714 or GRMZM2G071871 or GRMZM2G019121 or GRMZM2G071871 or GRMZM2G316679 or GRMZM2G071871 or GRMZM2G378717 or GRMZM2G071871 or GRMZM2G067530 or GRMZM2G071871 or GRMZM2G062268 or GRMZM2G071871 or GRMZM2G135111 or GRMZM2G071871 or GRMZM2G146589 or GRMZM2G071871 or GRMZM2G118062 or GRMZM2G071871 or GRMZM2G155899 or GRMZM2G083836 or GRMZM2G455085 or GRMZM2G083836 or GRMZM2G386714 or GRMZM2G083836 or GRMZM2G019121 or GRMZM2G083836 or GRMZM2G316679 or GRMZM2G083836 or GRMZM2G378717 or GRMZM2G083836 or GRMZM2G067530 or GRMZM2G083836 or GRMZM2G062268 or GRMZM2G083836 or GRMZM2G135111 or GRMZM2G083836 or GRMZM2G146589 or GRMZM2G083836 or GRMZM2G118062 or GRMZM2G083836 or GRMZM2G155899 or GRMZM2G455085 or GRMZM2G386714 or GRMZM2G455085 or GRMZM2G019121 or GRMZM2G455085 or GRMZM2G316679 or GRMZM2G455085 or GRMZM2G378717 or GRMZM2G455085 or GRMZM2G067530 or GRMZM2G455085 or GRMZM2G062268 or GRMZM2G455085 or GRMZM2G135111 or GRMZM2G455085 or GRMZM2G146589 or GRMZM2G455085 or GRMZM2G118062 or GRMZM2G455085 or GRMZM2G155899 or GRMZM2G386714 or GRMZM2G019121 or GRMZM2G386714 or GRMZM2G316679 or GRMZM2G386714 or GRMZM2G378717 or GRMZM2G386714 or GRMZM2G067530 or GRMZM2G386714 or GRMZM2G062268 or GRMZM2G386714 or GRMZM2G135111 or GRMZM2G386714 or GRMZM2G146589 or GRMZM2G386714 or GRMZM2G118062 or GRMZM2G386714 or GRMZM2G155899 or GRMZM2G019121 or GRMZM2G316679 or GRMZM2G019121 or GRMZM2G378717 or GRMZM2G019121 or GRMZM2G067530 or GRMZM2G019121 or GRMZM2G062268 or GRMZM2G019121 or GRMZM2G135111 or GRMZM2G019121 or GRMZM2G146589 or GRMZM2G019121 or GRMZM2G118062 or GRMZM2G019121 or GRMZM2G155899 or GRMZM2G316679 or GRMZM2G378717 or GRMZM2G316679 or GRMZM2G067530 or GRMZM2G316679 or GRMZM2G062268 or GRMZM2G316679 or GRMZM2G135111 or GRMZM2G316679 or GRMZM2G146589 or GRMZM2G316679 or GRMZM2G118062 or GRMZM2G316679 or GRMZM2G155899 or GRMZM2G378717 or GRMZM2G067530 or GRMZM2G378717 or GRMZM2G062268 or GRMZM2G378717 or GRMZM2G135111 or GRMZM2G378717 or GRMZM2G146589 or GRMZM2G378717 or GRMZM2G118062 or GRMZM2G378717 or GRMZM2G155899 or GRMZM2G067530 or GRMZM2G062268 or GRMZM2G067530 or GRMZM2G135111 or GRMZM2G067530 or GRMZM2G146589 or GRMZM2G067530 or GRMZM2G118062 or GRMZM2G067530 or GRMZM2G155899 or GRMZM2G062268 or GRMZM2G135111 or GRMZM2G062268 or GRMZM2G146589 or GRMZM2G062268 or GRMZM2G118062 or GRMZM2G062268 or GRMZM2G155899 or GRMZM2G135111 or GRMZM2G146589 or GRMZM2G135111 or GRMZM2G118062 or GRMZM2G135111 or GRMZM2G155899 or GRMZM2G146589 or GRMZM2G118062 or GRMZM2G146589 or GRMZM2G155899 or GRMZM2G118062 or GRMZM2G155899

53. L-Aspartate tRNA(Asp) ligase (AMP-forming)
   Asp-tRNAs + ATP + L-Aspartate -> L-Aspartyl-tRNA(Asp) + Diphosphate + AMP  (q)
   Genes: GRMZM2G071871 or GRMZM2G083836 or GRMZM2G071871 or GRMZM2G455085 or GRMZM2G071871 or GRMZM2G386714 or GRMZM2G071871 or GRMZM2G019121 or GRMZM2G071871 or GRMZM2G316679 or GRMZM2G071871 or GRMZM2G378717 or GRMZM2G071871 or GRMZM2G067530 or GRMZM2G071871 or GRMZM2G062268 or GRMZM2G071871 or GRMZM2G135111 or GRMZM2G071871 or GRMZM2G146589 or GRMZM2G071871 or GRMZM2G118062 or GRMZM2G071871 or GRMZM2G155899 or GRMZM2G083836 or GRMZM2G455085 or GRMZM2G083836 or GRMZM2G386714 or GRMZM2G083836 or GRMZM2G019121 or GRMZM2G083836 or GRMZM2G316679 or GRMZM2G083836 or GRMZM2G378717 or GRMZM2G083836 or GRMZM2G067530 or GRMZM2G083836 or GRMZM2G062268 or GRMZM2G083836 or GRMZM2G135111 or GRMZM2G083836 or GRMZM2G146589 or GRMZM2G083836 or GRMZM2G118062 or GRMZM2G083836 or GRMZM2G155899 or GRMZM2G455085 or GRMZM2G386714 or GRMZM2G455085 or GRMZM2G019121 or GRMZM2G455085 or GRMZM2G316679 or GRMZM2G455085 or GRMZM2G378717 or GRMZM2G455085 or GRMZM2G067530 or GRMZM2G455085 or GRMZM2G062268 or GRMZM2G455085 or GRMZM2G135111 or GRMZM2G455085 or GRMZM2G146589 or GRMZM2G455085 or GRMZM2G118062 or GRMZM2G455085 or GRMZM2G155899 or GRMZM2G386714 or GRMZM2G019121 or GRMZM2G386714 or GRMZM2G316679 or GRMZM2G386714 or GRMZM2G378717 or GRMZM2G386714 or GRMZM2G067530 or GRMZM2G386714 or GRMZM2G062268 or GRMZM2G386714 or GRMZM2G135111 or GRMZM2G386714 or GRMZM2G146589 or GRMZM2G386714 or GRMZM2G118062 or GRMZM2G386714 or GRMZM2G155899 or GRMZM2G019121 or GRMZM2G316679 or GRMZM2G019121 or GRMZM2G378717 or GRMZM2G019121 or GRMZM2G067530 or GRMZM2G019121 or GRMZM2G062268 or GRMZM2G019121 or GRMZM2G135111 or GRMZM2G019121 or GRMZM2G146589 or GRMZM2G019121 or GRMZM2G118062 or GRMZM2G019121 or GRMZM2G155899 or GRMZM2G316679 or GRMZM2G378717 or GRMZM2G316679 or GRMZM2G067530 or GRMZM2G316679 or GRMZM2G062268 or GRMZM2G316679 or GRMZM2G135111 or GRMZM2G316679 or GRMZM2G146589 or GRMZM2G316679 or GRMZM2G118062 or GRMZM2G316679 or GRMZM2G155899 or GRMZM2G378717 or GRMZM2G067530 or GRMZM2G378717 or GRMZM2G062268 or GRMZM2G378717 or GRMZM2G135111 or GRMZM2G378717 or GRMZM2G146589 or GRMZM2G378717 or GRMZM2G118062 or GRMZM2G378717 or GRMZM2G155899 or GRMZM2G067530 or GRMZM2G062268 or GRMZM2G067530 or GRMZM2G135111 or GRMZM2G067530 or GRMZM2G146589 or GRMZM2G067530 or GRMZM2G118062 or GRMZM2G067530 or GRMZM2G155899 or GRMZM2G062268 or GRMZM2G135111 or GRMZM2G062268 or GRMZM2G146589 or GRMZM2G062268 or GRMZM2G118062 or GRMZM2G062268 or GRMZM2G155899 or GRMZM2G135111 or GRMZM2G146589 or GRMZM2G135111 or GRMZM2G118062 or GRMZM2G135111 or GRMZM2G155899 or GRMZM2G146589 or GRMZM2G118062 or GRMZM2G146589 or GRMZM2G155899 or GRMZM2G118062 or GRMZM2G155899

54. L-serine tRNASec ligase (AMP-forming)
   Sec-tRNAs + ATP + L-Serine -> L-Seryl-tRNA(Sec) + Diphosphate + AMP  (q)
   Genes: AC205703.4_FGP010 or GRMZM2G169160 or AC205703.4_FGP010 or GRMZM2G472023 or AC205703.4_FGP010 or GRMZM2G172101 or GRMZM2G169160 or GRMZM2G472023 or GRMZM2G169160 or GRMZM2G172101 or GRMZM2G472023 or GRMZM2G172101 or GRMZM2G169160

Genes: GRMZM2G000481, GRMZM2G012404, GRMZM2G082271, GRMZM2G148709, GRMZM2G083836, GRMZM2G126957, GRMZM2G071924, GRMZM5G874500, GRMZM2G701193, GRMZM2G002851, GRMZM2G107679, GRMZM2G156565, GRMZM2G032049, AC233883.1_FG003, GRMZM2G017671, GRMZM2G158228, GRMZM2G348666, GRMZM2G071333, GRMZM2G386714, GRMZM2G155899, GRMZM2G029055, GRMZM2G143450, GRMZM2G700926, GRMZM2G078756, GRMZM2G101463, AC211349.4_FGP001, AC226320.1_FGP002, GRMZM2G166713, GRMZM2G466139, GRMZM5G898684, GRMZM2G099628, GRMZM2G107089, GRMZM2G172101, GRMZM2G120750, GRMZM2G553314, GRMZM2G002603, GRMZM2G134756, GRMZM2G177970, GRMZM2G002687, GRMZM2G005710, GRMZM2G071871, GRMZM2G455085, GRMZM2G019121, GRMZM2G316679, GRMZM2G378717, GRMZM2G067530, GRMZM2G062268, GRMZM2G135111, GRMZM2G146589, GRMZM2G118062, AC205703.4_FGP010, GRMZM2G169160, GRMZM2G472023